Sulfur metabolism in an organism or community that the file does not name
Subsystem of Ochrobactrum_A_rhizosphaerae_MAG_02_testmultiplegenomes (TheMEMOLab/SalmonMicrobialGenomeAtlas_SMGA), a genome-scale metabolic model of an organism or community that the file does not name. It holds 5 reactions and 8 genes.

- phosphate + Sulfoacetaldehyde -> Acetyl phosphate + H+ + Sulfite in the cytosol. Sulfoacetaldehyde acetyltransferase, encoded by Ochrobactrum_A_rhizosphaerae_MAG_02__testmultiplegenomes.RAST.CDS.125.
- 3 H2O + Hydrogen sulfide + 3 NADP+ <-> 5 H+ + 3 NADPH + Sulfite in the cytosol. sulfite reductase (NADPH2) (EC 1.8.1.2), encoded by Ochrobactrum_A_rhizosphaerae_MAG_02__testmultiplegenomes.RAST.CDS.3462.
- ATP + GTP + H2O + sulfate -> 5-adenylyl sulfate(2-) + GDP + phosphate + Diphosphate in the cytosol. Sulfate adenyltransferase (EC 2.7.7.4), encoded by Ochrobactrum_A_rhizosphaerae_MAG_02__testmultiplegenomes.RAST.CDS.3647 and Ochrobactrum_A_rhizosphaerae_MAG_02__testmultiplegenomes.RAST.CDS.3648.
- H2O + Phosphoadenosine phosphosulfate + Reduced thioredoxin -> AMP + 2 H+ + phosphate + Sulfite + Oxidized thioredoxin in the cytosol. AMP,sulfite:thioredoxin-disulfide oxidoreductase(adenosine-5-phosphosulfate-forming), encoded by Ochrobactrum_A_rhizosphaerae_MAG_02__testmultiplegenomes.RAST.CDS.3463.
- H+ + NADPH + Oxidized thioredoxin <-> NADP+ + Reduced thioredoxin in the cytosol. Thioredoxin reductase (EC 1.8.1.9), encoded by Ochrobactrum_A_rhizosphaerae_MAG_02__testmultiplegenomes.RAST.CDS.1766 or Ochrobactrum_A_rhizosphaerae_MAG_02__testmultiplegenomes.RAST.CDS.3198 or Ochrobactrum_A_rhizosphaerae_MAG_02__testmultiplegenomes.RAST.CDS.1767.

Genes: Ochrobactrum_A_rhizosphaerae_MAG_02__testmultiplegenomes.RAST.CDS.3463, Ochrobactrum_A_rhizosphaerae_MAG_02__testmultiplegenomes.RAST.CDS.125, Ochrobactrum_A_rhizosphaerae_MAG_02__testmultiplegenomes.RAST.CDS.3647, Ochrobactrum_A_rhizosphaerae_MAG_02__testmultiplegenomes.RAST.CDS.3648, Ochrobactrum_A_rhizosphaerae_MAG_02__testmultiplegenomes.RAST.CDS.3462, Ochrobactrum_A_rhizosphaerae_MAG_02__testmultiplegenomes.RAST.CDS.1766, Ochrobactrum_A_rhizosphaerae_MAG_02__testmultiplegenomes.RAST.CDS.3198, Ochrobactrum_A_rhizosphaerae_MAG_02__testmultiplegenomes.RAST.CDS.1767